One subsystem of B_wexlerae (DriesClose/Validation-PaRMMoSaHN), a genome-scale metabolic model of an organism or community that the file does not name: 7 reactions and 7 genes.

1. ATP:L-aspartate 4-phosphotransferase, EC 2.7.2.4
   ATP + L-Aspartate ⇌ ADP + 4-Phospho-L-aspartate  (cytosol)
   Genes: KMAKEL_11755

2. L-Aspartate-4-semialdehyde:NADP+ oxidoreductase (phosphorylating), EC 1.2.1.11
   Phosphate + NADP + L-Aspartate4-semialdehyde ⇌ H+ + NADPH + 4-Phospho-L-aspartate  (cytosol)
   Genes: KMAKEL_01320

3. L-Aspartate-4-semialdehyde hydro-lyase (adding pyruvate and cyclizing), EC 4.3.3.7, 4.2.1.52
   Pyruvate + L-Aspartate4-semialdehyde → H2O + H+ + (2S,4S)-4-Hydroxy-2,3,4,5-tetrahydrodipicolinate  (cytosol)
   Genes: KMAKEL_11685

4. 2,3,4,5-Tetrahydrodipicolinate:NAD+ oxidoreductase, EC 1.17.1.8, 1.3.1.26
   H+ + NADH + (2S,4S)-4-Hydroxy-2,3,4,5-tetrahydrodipicolinate → H2O + NAD + tetrahydrodipicolinate  (cytosol)
   Genes: KMAKEL_11690

5. 2,3,4,5-Tetrahydrodipicolinate:NADP+ oxidoreductase, EC 1.17.1.8, 1.3.1.26
   H+ + NADPH + (2S,4S)-4-Hydroxy-2,3,4,5-tetrahydrodipicolinate → H2O + NADP + tetrahydrodipicolinate  (cytosol)
   Genes: KMAKEL_11690

6. LL-2,6-Diaminoheptanedioate 2-epimerase, EC 5.1.1.7
   LL-2,6-Diaminopimelate ⇌ meso-2,6-Diaminopimelate  (cytosol)
   Genes: KMAKEL_11735 or KMAKEL_12710

7. meso-2,6-diaminoheptanedioate carboxy-lyase (L-lysine-forming), EC 4.1.1.20
   H+ + meso-2,6-Diaminopimelate → CO2 + L-Lysine  (cytosol)
   Genes: KMAKEL_00585

Genes: KMAKEL_00585, KMAKEL_11755, KMAKEL_01320, KMAKEL_11685, KMAKEL_11735, KMAKEL_12710, KMAKEL_11690

Subsystem: L-lysine biosynthesis II